Transport, extracellular in an organism or community that the file does not name
Subsystem of YK0001 (franciscozorrilla/melanie_screen_GEMs), a genome-scale metabolic model of an organism or community that the file does not name. It holds 36 reactions and 26 genes.
The model file names no subsystems; reactions are grouped by the subsystem or pathway that their identifiers have in BiGG, VMH, KEGG or MetaCyc, so a group may be only a fragment of its pathway.

- 4-Aminobutanoate [extracellular space] + H+ [extracellular space] ⇌ 4-Aminobutanoate [cytosol] + H+ [cytosol]. 4 aminobutyrate reversible transport in via proton symport, encoded by NZ_CP059048_1_1849.
- Acetaldehyde [extracellular space] ⇌ Acetaldehyde [cytosol]. Acetaldehyde reversible transport, spontaneous (no gene).
- Phosphoenolpyruvate [cytosol] + N-Acetyl-D-mannosamine [extracellular space] → N-Acetyl-D-mannosamine 6-phosphate [cytosol] + Pyruvate [cytosol]. N-acetyl-D-mannosamine transport via PTS, encoded by NZ_CP059048_1_1726 and NZ_CP059048_1_1727 and NZ_CP059048_1_1728.
- L-Alanine [extracellular space] + H+ [extracellular space] ⇌ L-Alanine [cytosol] + H+ [cytosol]. L alanine reversible transport via proton symport, encoded by NZ_CP059048_1_313.
- L-Arginine [extracellular space] + H+ [extracellular space] → L-Arginine [cytosol] + H+ [cytosol]. L arganine reversible transport via proton symport, encoded by NZ_CP059048_1_45 or NZ_CP059048_1_75 or (NZ_CP059048_1_1720 and NZ_CP059048_1_75).
- Butyrate (n-C4:0) [extracellular space] + H+ [extracellular space] ⇌ Butyrate (n-C4:0) [cytosol] + H+ [cytosol]. Butyrate transport via proton symport, reversible, no gene assigned.
- Choline [extracellular space] + H+ [extracellular space] ⇌ Choline [cytosol] + H+ [cytosol]. Choline transport via proton symport, no gene assigned.
- CO2 [extracellular space] ⇌ CO2 [cytosol]. CO2 transporter via diffusion, spontaneous (no gene).
- Gamma-butyrobetaine [cytosol] + L-Carnitine [extracellular space] → L-Carnitine [cytosol] + Gamma-butyrobetaine [extracellular space]. Carnitine/butyrobetaine antiporter, no gene assigned.
- ATP [cytosol] + H2O [cytosol] + Deoxyribose [extracellular space] → ADP [cytosol] + H+ [cytosol] + Phosphate [cytosol] + Deoxyribose [cytosol]. Deoxyribose transport via ABC system, encoded by NZ_CP059048_1_1654 and NZ_CP059048_1_1655 and NZ_CP059048_1_1656 and NZ_CP059048_1_1657.
- Ethanolamine [extracellular space] ⇌ Ethanolamine [cytosol]. Ethanolamine transport via diffusion  extracellular, no gene assigned.
- Phosphoenolpyruvate [cytosol] + D-Fructose [extracellular space] → D-Fructose 6-phosphate [cytosol] + Pyruvate [cytosol]. Fructose transport via PEP:Pyr PTS (f6p generating), encoded by NZ_CP059048_1_1726 and NZ_CP059048_1_1727 and NZ_CP059048_1_1728.
- D-Glyceraldehyde [extracellular space] ⇌ D-Glyceraldehyde [cytosol]. Glyceraldehyde facilitated diffusion, encoded by NZ_CP059048_1_1225.
- Glycolate [extracellular space] + H+ [extracellular space] ⇌ Glycolate [cytosol] + H+ [cytosol]. Glycolate transport via proton symport, reversible, no gene assigned.
- Glycerol [cytosol] ⇌ Glycerol [extracellular space]. Glycerol transport via channel, encoded by NZ_CP059048_1_1225 or NZ_CP059048_1_2098.
- Glycine [extracellular space] + H+ [extracellular space] ⇌ Glycine [cytosol] + H+ [cytosol]. Glycine reversible transport via proton symport, encoded by NZ_CP059048_1_313.
- Reduced glutathione [extracellular space] → Reduced glutathione [cytosol]. Glutathione transport, no gene assigned.
- Guanine [extracellular space] + H+ [extracellular space] → Guanine [cytosol] + H+ [cytosol]. Guanine reversible transport via proton symport, encoded by NZ_CP059048_1_1752.
- H2O [extracellular space] ⇌ H2O [cytosol]. H2O transport via diffusion, spontaneous (no gene).
- Hydrogen sulfide [extracellular space] ⇌ Hydrogen sulfide [cytosol]. H2St, spontaneous (no gene).
- H+ [extracellular space] + Hypoxanthine [extracellular space] → H+ [cytosol] + Hypoxanthine [cytosol]. Hypoxanthine reversible transport via proton symport, encoded by NZ_CP059048_1_1752.
- H+ [extracellular space] + Potassium [extracellular space] → H+ [cytosol] + Potassium [cytosol]. Potassium reversible transport  via proton symport, encoded by NZ_CP059048_1_499.
- H+ [extracellular space] + Lactose [extracellular space] ⇌ H+ [cytosol] + Lactose [cytosol]. Lactose transport via proton symport, no gene assigned.
- H+ [extracellular space] + L-Lysine [extracellular space] → H+ [cytosol] + L-Lysine [cytosol]. L lysine reversible transport via proton symport, encoded by NZ_CP059048_1_2230 or NZ_CP059048_1_324.
- H+ [extracellular space] + Melibiose [extracellular space] → H+ [cytosol] + Melibiose [cytosol]. Melibiose transport in via symport, encoded by NZ_CP059048_1_1999.
- Sodium [cytosol] + H+ [extracellular space] → H+ [cytosol] + Sodium [extracellular space]. Sodium proton antiporter  HNA is 11, encoded by NZ_CP059048_1_1230.
- 2 Sodium [cytosol] + 3 H+ [extracellular space] → 3 H+ [cytosol] + 2 Sodium [extracellular space]. Sodium proton antiporter (H:NA is 1.5), encoded by NZ_CP059048_1_1230 or NZ_CP059048_1_337.
- Ammonium [extracellular space] ⇌ Ammonium [cytosol]. Ammonia reversible transport, encoded by NZ_CP059048_1_1532 (can also be spontaneous).
- NMN [extracellular space] → NMN [cytosol]. NMN permease, encoded by NZ_CP059048_1_754.
- O2 [extracellular space] ⇌ O2 [cytosol]. O2 transport  diffusion, spontaneous (no gene).
- Sodium [extracellular space] + (R)-Pantothenate [extracellular space] ⇌ Sodium [cytosol] + (R)-Pantothenate [cytosol]. Pantothenate sodium symporter, no gene assigned.
- H+ [extracellular space] + L-Proline [extracellular space] ⇌ H+ [cytosol] + L-Proline [cytosol]. L proline reversible transport via proton symport, encoded by NZ_CP059048_1_729.
- Ornithine [cytosol] + Putrescine [extracellular space] ⇌ Putrescine [cytosol] + Ornithine [extracellular space]. Putrescine/ornithine antiporter, no gene assigned.
- Spermidine [cytosol] + H+ [extracellular space] → H+ [cytosol] + Spermidine [extracellular space]. Spermidine transport out via proton antiport, encoded by NZ_CP059048_1_87.
- Urea [extracellular space] ⇌ Urea [cytosol]. Urea transport via facilitate diffusion, encoded by NZ_CP059048_1_1225.
- Xanthine [extracellular space] ⇌ Xanthine [cytosol]. Xanthine reversible transport, encoded by NZ_CP059048_1_1047.